pyrophosphate recycling in an organism or community that the file does not name
Subsystem of Model Exported from COBRA Toolbox (emilpaulitz/PCM), a genome-scale metabolic model of an organism or community that the file does not name. It holds 3 reactions and 2 genes.

1. inorganic PPiase (PPiase_h), EC 3.6.1.1
   H2O, water + Diphosphate, Pyrophosphate + 0.641736 prot_G01403 → 2 Orthophosphate + H+, proton  (chloroplast)
   Genes: ATAre_2_5G17930
   Rhea 24576, 24577; KEGG R00004; MetaNetX MNXR145285

2. UDPG pyrophosphorylase (UGPase_h), EC 2.7.7.9
   Uridine triphosphate + H+, proton + Glucose 1-phosphate + 0.0365105 prot_G00844 → Diphosphate, Pyrophosphate + UDP-Glucose  (chloroplast)
   Genes: ATAre_2_3G51170
   Rhea 19889, 19890; KEGG R00289; MetaNetX MNXR152166

3. UDPG pyrophosphorylase (reversible) (UGPase_h_REV), EC 2.7.7.9
   Diphosphate, Pyrophosphate + UDP-Glucose + 0.0365105 prot_G00844 → Uridine triphosphate + H+, proton + Glucose 1-phosphate  (chloroplast)
   Genes: ATAre_2_3G51170
   Rhea 19889, 19890; KEGG R00289; MetaNetX MNXR152166

Genes: ATAre_2_5G17930, ATAre_2_3G51170